Cardiolipin Biosynthesis CL(a-13:0/i-18:0/i-15:0/i-21:0) (SMP0047366, PW048272)

Organism: Homo sapiens
Category: Disease

Reactions and transport:
1. NADH + Dihydroxyacetone phosphate + Hydrogen Ion => NAD + Glycerol 3-phosphate; catalyst: Glycerol-3-phosphate dehydrogenase [NAD(+)], cytoplasmic (GPD1)
2. Anteisotridecanoyl-CoA + Glycerol 3-phosphate => Coenzyme A + LPA(a-13:0/0:0); catalyst: Glycerol-3-phosphate acyltransferase 1, mitochondrial (GPAM)
3. Isooctadecanoyl-CoA + LPA(a-13:0/0:0) => Coenzyme A + PA(a-13:0/i-18:0); catalyst: 1-acyl-sn-glycerol-3-phosphate acyltransferase epsilon (AGPAT5)
4. Cytidine triphosphate + PA(a-13:0/i-18:0) => CDP-DG(a-13:0/i-18:0) + Pyrophosphate; catalyst: Phosphatidate cytidylyltransferase 2 (CDS2); EC 2.7.7.41
5. CDP-DG(a-13:0/i-18:0) + Glycerol 3-phosphate => Cytidine monophosphate + PGP(a-13:0/i-18:0); catalyst: CDP-diacylglycerol--glycerol-3-phosphate 3-phosphatidyltransferase, mitochondrial (PGS1); EC 2.7.8.5
6. Water + PGP(a-13:0/i-18:0) => PG(a-13:0/i-18:0) + Phosphate; catalyst: Phosphatidylglycerophosphatase and protein-tyrosine phosphatase 1 (PTPMT1)
7. PG(a-13:0/i-18:0) + CDP-DG(i-15:0/i-21:0) => Cytidine monophosphate + CL(a-13:0/i-18:0/i-15:0/i-21:0); catalyst: Cardiolipin synthase (CRLS1)

Linked pathways:
Glycolysis via Dihydroxyacetone phosphate

Proteins:
Phosphatidate cytidylyltransferase 2 (CDS2, O95674); Cardiolipin synthase (CRLS1, Q9UJA2); CDP-diacylglycerol--glycerol-3-phosphate 3-phosphatidyltransferase, mitochondrial (PGS1, Q32NB8); Glycerol-3-phosphate acyltransferase 1, mitochondrial (GPAM, Q9HCL2); Glycerol-3-phosphate dehydrogenase [NAD(+)], cytoplasmic (GPD1, P21695); Phosphatidylglycerophosphatase and protein-tyrosine phosphatase 1 (PTPMT1, Q8WUK0); 1-acyl-sn-glycerol-3-phosphate acyltransferase epsilon (AGPAT5, Q9NUQ2)

Metabolites:
Anteisotridecanoyl-CoA; CDP-DG(a-13:0/i-18:0); CDP-DG(i-15:0/i-21:0); CL(a-13:0/i-18:0/i-15:0/i-21:0); Coenzyme A; Cytidine monophosphate; Cytidine triphosphate; Dihydroxyacetone phosphate; Glycerol 3-phosphate; Hydrogen Ion; Isooctadecanoyl-CoA; LPA(a-13:0/0:0); NAD; NADH; PA(a-13:0/i-18:0); PG(a-13:0/i-18:0); PGP(a-13:0/i-18:0); Phosphate; Pyrophosphate; Water

Summary:
Cardiolipin (CL) is an important component of the inner mitochondrial membrane where it constitutes about 20% of the total lipid composition. It is essential for the optimal function of numerous enzymes that are involved in mitochondrial energy metabolism. (Wikipedia) Cardiolipin biosynthesis occurs mainly in the mitochondria, but there also exists an alternative synthesis route for CDP-diacylglycerol that takes place in the endoplasmic reticulum. This second route may supplement this pathway. All membrane-localized enzymes are coloured dark green in the image. First, dihydroxyacetone phosphate (or glycerone phosphate) from glycolysis is used by the cytosolic enzyme glycerol-3-phosphate dehydrogenase [NAD(+)] to synthesize sn-glycerol 3-phosphate. Second, the mitochondrial outer membrane enzyme glycerol-3-phosphate acyltransferase esterifies an acyl-group to the sn-1 position of sn-glycerol 3-phosphate to form 1-acyl-sn-glycerol 3-phosphate (lysophosphatidic acid or LPA). Third, the enzyme 1-acyl-sn-glycerol-3-phosphate acyltransferase converts LPA into phosphatidic acid (PA or 1,2-diacyl-sn-glycerol 3-phosphate) by esterifying an acyl-group to the sn-2 position of the glycerol backbone. PA is then transferred to the inner mitochondrial membrane to continue cardiolipin synthesis. Fourth, magnesium-dependent phosphatidate cytidylyltransferase catalyzes the conversion of PA into CDP-diacylglycerol. Fifth, CDP-diacylglycerol--glycerol-3-phosphate 3-phosphatidyltransferase synthesizes phosphatidylglycerophosphate (PGP). Sixth, phosphatidylglycerophosphatase and protein-tyrosine phosphatase dephosphorylates PGP to form phosphatidylglycerol (PG). Last, cardiolipin synthase catalyzes the synthesis of cardiolipin by transferring a phosphatidyl group from a second CDP-diacylglycerol to PG. It requires a divalent metal cation cofactor. Newly synthesized cardiolipins undergo remodeling, a process carried out by the enzyme tafazzin. A mutated tafazzin gene disrupts this post-synthetic remodeling and causes Barth syndrome (BTHS), an X-linked human disease (PMID: 16973164). BTHS patients seem to lack acyl specificity and consequently, many potential cardiolipin species can exist (PMID: 16226238).

References:
PMID 16678169, PMID 21173190, PMID 22409430, PMID 18238778, PMID 16460752, PMID 24549054, PMID 7772607, PMID 14702039, PMID 17974005